D-Alanine metabolism in Geobacillus sp. (strain WCH70)
Subsystem of Path2Models BMID000000141099, a genome-scale metabolic model of Geobacillus sp. (strain WCH70). It holds 3 reactions and 9 genes.
The model assigns no subsystems; reactions are grouped by the KEGG pathway of their KEGG reaction, so a group may be only a fragment of its pathway. Arrows are two-way because the pipeline did not curate directions.

reaction | equation | compartment | EC | gene rule | PMID
MNXR614_i: D-alanine:D-alanine ligase (ADP-forming) | H(+) + D-alanyl-D-alanine + ADP + phosphate <-> 2 D-alanine zwitterion + ATP | intracellular | 6.3.2.4 | GWCH70_0203 or MetaCyc_GH2C_244_MONOMER | -
MNXR629_i: D-Alanine:2-oxoglutarate aminotransferase | pyruvate + D-glutamate <-> D-alanine zwitterion + 2-oxoglutarate | intracellular | 2.6.1.21 | GWCH70_0660 or MetaCyc_GH2C_745_MONOMER | -
MNXR626_i: alanine racemase | D-alanine zwitterion <-> L-alanine zwitterion | intracellular | 5.1.1.1 | GWCH70_0210 or MetaCyc_GH2C_251_MONOMER or MetaCyc_GH2C_784_MONOMER or MetaCyc_GH2C_1566_MONOMER or MetaCyc_GH2C_2829_MONOMER | -